585528.6 (emmamglass/Gardnerella_Pangenome): Reactions with no subsystem
Organism: Gardnerella vaginalis ATCC 14018 = JCM 11026
119 reactions and 66 genes.
The model names genes by KEGG entries, such as kst:KSMBR1_2007. These are probably homologs, not this organism's own genes.

1. 3'(2'),5'-BISPHOSPHATE-NUCLEOTIDASE-RXN (rxn32810_c), EC 3.1.3.7
   Adenosine 3-5-bisphosphate + H2O → Phosphate + AMP  (cytosol)
   Genes: kst:KSMBR1_2007 or gvg:HMPREF0421_20492 or dal:Dalk_2742

2. acyl-ACP:1-acyl-sn-glycerol-3-phosphate 2-O-acyltransferase (rxn14402_c), EC 2.3.1.51
   Acyl-[acyl-carrier protein] + 1-Acyl-sn-glycerol 3-phosphate ⇌ ACP + 1,2-diacyl-sn-glycerol 3-phosphate  (cytosol)
   Genes: asla:NCTC11923_01548 or gvg:HMPREF0421_20601

3. glycoprotein-phosphatidylinositol phosphatidohydrolase (rxn07123_c), EC 3.1.4.50
   H2O ⇌ 1,2-diacyl-sn-glycerol 3-phosphate  (cytosol)

4. Os03g0599800 protein (rxn21936_c), EC 5.4.99.30
   UDP-L-arabinofuranose ⇌ UDP-L-arabinose  (cytosol)
   Genes: clz:BIU88_00895 or gvg:HMPREF0421_20414

5. (Deoxyribonucleotide)n:5'-phospho-(deoxyribonucleotide)m ligase (AMP-forming) (rxn15042_c), EC 6.5.1.1
   DNA 5'-phosphate + ATP ⇌ DNA + PPi + AMP  (cytosol)
   Genes: pek:FFJ24_021275

6. (Deoxyribonucleotide)n:5'-phospho-(deoxyribonucleotide)m ligase (AMP-forming, NMN-forming) (rxn15043_c), EC 6.5.1.2
   NAD + DNA 5'-phosphate ⇌ AMP + Nicotinamide ribonucleotide + DNA  (cytosol)
   Genes: gvg:HMPREF0421_20836

7. N-Acetylmuramoyl-Ala amidohydrolase (rxn02875_c), EC 3.5.1.28
   N-Acetylmuramoyl-Ala + H2O ⇌ N-Acetyl-D-muramoate + L-Alanine  (cytosol)
   Genes: cth:Cthe_0605 or aft:BBF96_05200 or lagl:BEN83_03485 or aur:HMPREF9243_1865

8. Protein biosynthesis (protein_rxn)
   0.5 L-Asparagine + 0.5 L-Alanine + 0.25 L-Arginine + 0.5 L-Aspartate + 0.05 L-Cysteine + 0.25 L-Glutamine + 0.5 L-Glutamate + 0.5 Glycine + 0.05 L-Histidine + 0.5 L-Isoleucine + 0.5 L-Leucine + 0.5 L-Lysine + 0.25 L-Methionine + 0.5 L-Phenylalanine + 0.25 L-Proline + 0.5 L-Serine + 0.5 L-Threonine + 0.05 L-Tryptophan + 0.25 L-Tyrosine + 0.5 L-Valine + H2O + 20 ATP → Protein biosynthesis + 20 ADP + 20 Phosphate  (cytosol)

9. Biomass Reaction (biomass_GmNeg)
   0.4 Protein biosynthesis + 0.15 RNA transcription + 0.05 DNA replication + 0.05 Lipid + 0.2 Cofactor Pool + 20 H2O + 20 ATP → Biomass + 20 ADP + 20 Phosphate  (cytosol)

10. Protein synthesis (B. subtilis) (rxn05296_c)
   0.4928 L-Glutamate + 0.7723 Glycine + 0.5051 L-Alanine + 0.6114 L-Lysine + 0.2801 L-Aspartate + 0.3653 L-Arginine + 0.4928 L-Glutamine + 0.4091 L-Serine + 0.2145 L-Methionine + 0.1028 L-Tryptophan + 0.3329 L-Phenylalanine + 0.2097 L-Tyrosine + 0.1073 L-Cysteine + 0.6555 L-Leucine + 0.1546 L-Histidine + 0.3041 L-Proline + 0.2801 L-Asparagine + 0.5807 L-Valine + 0.3526 L-Threonine + 0.5107 L-Isoleucine ⇌ Protein  (cytosol)

11. rxn05787 (rxn05787_c)
   Protein ⇌ L-Glutamyl-tRNA-Glu  (cytosol)

12. Glutamyl-tRNA synthetase, mitochondrial (rxn13032_c)
   ATP + L-Glutamate ⇌ PPi + AMP + L-Glutamyl-tRNA-Glu  (cytosol)

13. L Glutamate Trna Glu Ligase Amp Forming (rxn31475_c)
   33 ATP + 26 L-Glutamate + 12 tRNA-Glu ⇌ 22 PPi + 43 AMP + 39 H+ + 6 L-Glutamyl-tRNA-Glu  (cytosol)

14. O3-Acetyl-L-serine acetate-lyase (adding hydrogen sulfide) (rxn33241_c), EC 2.5.1.47, 2.5.1.49
   H2S2O3 + O-Acetyl-L-serine + trdrd ⇌ Sulfite + L-Cysteine + Acetate + H+ + trdox  (cytosol)
   Genes: pfla:Pflav_073950 or gvg:HMPREF0421_21031

15. Threonine dehydrogenase (rxn13143_c)
   H2O + NAD + L-Threonine ⇌ NADH + Acetate + Glycine + 2 H+  (cytosol)

16. tRNA uridine 5-carboxymethylaminomethyl modification (rxn14208_c)
   5-Formyltetrahydrofolate + AH2 + tRNA containing s2U + Glycine ⇌ Tetrahydrofolate + A + tRNA containing cnm5s2U + H2O  (cytosol)
   Genes: drm:Dred_3324 or stem:CLM74_21280

17. Glycodeoxycholate amidohydrolase (rxn03094_c), EC 3.5.1.24
   Glycodeoxycholate + H2O ⇌ Deoxycholate + Glycine  (cytosol)
   Genes: metg:HT051_02635

18. aminopeptidase (gly-asn) (rxn30245_c)
   gly-L-asn + H2O ⇌ Glycine + L-Asparagine  (cytosol)

19. ASPAROXO-RXN (rxn19210_c), EC 2.6.1.-
   Glyoxalate + L-Asparagine ⇌ Glycine + 2-Oxosuccinamate  (cytosol)

20. rxn04467 (rxn04467_c)
   Glycine ⇌ H+ + alpha-Amino acid  (cytosol)

21. rxn00349 (rxn00349_c)
   L-Aspartate ⇌ alpha-Amino acid  (cytosol)

22. rxn47551_c, EC 3.4.13.17
   H2O + DIPEPTIDES ⇌ 2 alpha-Amino acid  (cytosol)

23. Taurodeoxycholate amidohydrolase (rxn03095_c), EC 3.5.1.24
   Taurodeoxycholate + H2O ⇌ Taurine + Deoxycholate  (cytosol)
   Genes: metg:HT051_02635

24. SULFITE-REDUCTASE-(FERREDOXIN)-RXN (rxn31085_c)
   H2S + 6 Oxidized-ferredoxins ⇌ Sulfite + 6 Reduced-ferredoxins  (cytosol)

25. rxn41598_c, EC 1.18.6.2
   40 H2O + 40 ATP + N2 + 12 Reduced-ferredoxins ⇌ 40 ADP + 40 Phosphate + 2 NH3 + 26 H+ + 3 H2 + 12 Oxidized-ferredoxins  (cytosol)

26. R02818 (rxn15366_c)
   L-Cysteine → L-Serine  (cytosol)

27. L-serine:tRNASec ligase (AMP-forming) (rxn31730_c), EC 6.1.1.11
   tRNA(Sec) + ATP + L-Serine ⇌ L-Seryl-tRNA(Sec) + 2 ADP + PPi + AMP  (cytosol)
   Genes: gvg:HMPREF0421_20415

28. Phosphatidylserine Synthase, Yeast-Specific (rxn05281_c)
   L-Serine + 0.01 CDP-diacylglycerol ⇌ CMP + H+ + 0.01 ps_BS  (cytosol)

29. biotin synthase (ala-L producing) (rxn10089_c)
   L-Cysteine + Dethiobiotin → L-Alanine + 2 H+ + BIOT  (cytosol)

30. Cofactor Pool (cofactor_rxn)
   0.005 Na+ + 0.005 Ca2+ + 0.005 K+ + 0.005 BIOT + 0.005 PAN + 0.005 Pyridoxol + 0.005 Folate + 0.005 Nicotinamide + 0.005 ABEE + 0.005 Riboflavin + 0.005 Thiamin + 0.005 Co2+ + 0.005 Mn2+ + 0.005 Mg + 0.005 Fe2+ + 0.005 Cl- + 0.005 Acetyl-CoA + 0.0005 CoA + 0.0005 FAD + 0.005 NAD + 0.005 NADH + 0.005 NADP + 0.005 NADPH + 0.005 ATP + 0.005 ADP + 0.5 Phosphate + 0.005 PPi + 0.005 GTP + 0.005 GDP → Cofactor Pool  (cytosol)

31. ATP:adenylylsulfate 3'-phosphotransferase (rxn03372_c), EC 2.7.1.25
   Adenylylselenate + ATP ⇌ 3'-Phosphoadenylylselenate + ADP + H+  (cytosol)
   Genes: rpe:RPE_1761 or azt:TSH58p_03810

32. Pled (rxn26310_c), EC 2.7.7.65
   2 GTP ⇌ cdiGMP + 2 PPi + 2 H+  (cytosol)
   Genes: bmx:BMS_2753 or mbu:Mbur_1899 or bsed:DN745_08300 or gba:J421_2715 or cap:CLDAP_13880 or pcay:FRD00_28285

33. dTDPglucose 4-epimerase (rxn32605_c), EC 5.1.3.2
   dTDPglucose ⇌ dTDP-galactose  (cytosol)
   Genes: gvg:HMPREF0421_21174 or con:TQ29_09885

34. Fructokinase (rxn33497_c), EC 2.7.1.1, 2.7.1.4
   ATP + D-Fructose ⇌ ADP + H+ + D-fructose-6-phosphate  (cytosol)
   Genes: gvg:HMPREF0421_21188

35. Atp:L-Selenomethione S-Adenosyltransferase (rxn03264_c), EC 2.5.1.6
   H2O + ATP + Selenomethionine ⇌ Se-Adenosylselenomethionine + Phosphate + PPi + H+  (cytosol)
   Genes: gvg:HMPREF0421_20762

36. Glucose 6-Phosphate Dehydrogenase (G6P-A) (rxn35355_c), EC 1.1.1.49
   NADP + 6-O-phosphonato-alpha-D-glucopyranose ⇌ NADPH + H+ + 6-phospho-D-glucono-1-5-lactone  (cytosol)
   Genes: gvg:HMPREF0421_21326

37. Udp Glucose Nad 6 Oxidoreductase (rxn31394_c)
   H2O + NAD + UDP-glucose → UDPglucuronate + NADH + 4 H+  (cytosol)
   Genes: sst:SSUST3_0748

38. (S)-2-Aceto-2-hydroxybutanoate pyruvate-lyase (carboxylating) (rxn31792_c), EC 2.2.1.6
   2-Oxobutyrate + 2-Hydroxyethyl-ThPP ⇌ 2-Aceto-2-hydroxybutanoate + TPP  (cytosol)
   Genes: gvg:HMPREF0421_20896

39. (S)-2-Acetolactate pyruvate-lyase (carboxylating) (rxn34626_c), EC 2.2.1.6
   2-Hydroxyethyl-ThPP + Pyruvate ⇌ (2S)-2-hydroxy-2-methyl-3-oxobutanoate + TPP  (cytosol)
   Genes: gvg:HMPREF0421_20896

40. 2-Acetolactate pyruvate-lyase (carboxylating) (rxn33391_c), EC 2.2.1.6
   Pyruvate + 2-Hydroxyethyl-ThPP ⇌ TPP + ALCTT  (cytosol)
   Genes: gvg:HMPREF0421_20896

41. 1,4-alpha-glucan branching enzyme / starch branching enzyme class II (SBE2-1) (rxn31229_c), EC 2.4.1.18
   2 Amylose ⇌ Starch  (cytosol)
   Genes: gvg:HMPREF0421_20988

42. [matodextrin has been excluded, C unbalanced]beta-amylase (BMY1) / 1,4-alpha-D-glucan maltohydrolase (rxn34305_c), EC 3.2.1.2
   H2O + Starch ⇌ Maltose  (cytosol)
   Genes: gvg:HMPREF0421_20224 or gvg:HMPREF0421_20921 or gvg:HMPREF0421_20243 or gvg:HMPREF0421_20579

43. Alpha-Amylase, Amy3, Putative / 1,4-Alpha-D-Glucan Glucanohydrolase, Putative (rxn31228_c), EC 3.2.1.1
   Starch ⇌ Dextrin  (cytosol)
   Genes: gvg:HMPREF0421_20243 or gvg:HMPREF0421_20579

44. Isomaltase (rxn34303_c), EC 3.2.1.10
   Dextrin + 2 H2O ⇌ 2 ALPHA-D-GLUCOSE  (cytosol)
   Genes: gvg:HMPREF0421_20204

45. R06199 (rxn15596_c), EC 3.2.1.10, 3.2.1.3
   H2O + Dextrin ⇌ ALPHA-D-GLUCOSE  (cytosol)
   Genes: gvg:HMPREF0421_20204

46. ADP Glucose Pyrophosphorylase (rxn33894_c), EC 2.7.7.27
   50 ATP + 50 Glucose-1-phosphate ⇌ 50 ADP + 50 PPi + Starch  (cytosol)

47. Monocarboxylic acid amide amidohydrolase (rxn06522_c), EC 3.5.1.4
   Monocarboxylic acid amide + H2O ⇌ Carboxylic acid + NH3  (cytosol)
   Genes: vei:Veis_0353 or lagg:B0E33_10030

48. CTP,CTP,ATP:tRNA cytidylyl,cytidylyl,adenylyltransferase (rxn16219_c), EC 2.7.7.72
   tRNA precursor + ATP + 2 CTP ⇌ tRNA with a 3' CCA end + 3 PPi  (cytosol)
   Genes: chu:CHU_2535

49. ATP:tRNA adenylyltransferase (rxn16223_c), EC 2.7.7.72
   tRNA with a 3' CC + ATP ⇌ PPi + H+ + tRNA with a 3' CCA end  (cytosol)
   Genes: chu:CHU_2535

50. CTP:tRNA cytidylyltransferase (rxn16220_c), EC 2.7.7.72
   CTP + tRNA precursor ⇌ tRNA with a 3' cytidine + PPi  (cytosol)
   Genes: chu:CHU_2535

51. CTP:tRNA cytidylyltransferase (rxn16221_c), EC 2.7.7.72
   CTP + tRNA with a 3' cytidine ⇌ tRNA with a 3' CC + PPi + H+  (cytosol)
   Genes: chu:CHU_2535

52. ATP:N-acetyl-D-glucosamine 1-phosphotransferase (rxn15882_c), EC 2.7.1.162
   ATP + N-Acetyl-beta-D-glucosamine ⇌ 2-acetamido-2-deoxy-1-O-phosphonato-alpha-D-glucopyranose + ADP + H+  (cytosol)
   Genes: mro:MROS_1678

53. L-lysine:[tRNA(Ile2)]-cytidine34 ligase (AMP-forming) (rxn16439_c), EC 6.3.4.19
   [tRNA(Ile2)]-cytidine34 + ATP + L-Lysine ⇌ [tRNA(Ile2)]-lysidine34 + H2O + PPi + AMP  (cytosol)
   Genes: dge:Dgeo_0991 or gvg:HMPREF0421_20440

54. Udp-Glucose:1,2-Diacyl-3-O-(Alpha-D-Glucopyranosyl)-Sn-Glycerol (1->2) Glucosyltransferase (rxn06869_c), EC 2.4.1.208
   1,2-Diacyl-3-O-(alpha-D-glucopyranosyl)-sn-glycerol + UDP-glucose ⇌ Glcalpha1->2Glcalpha1->3acyl2Gro + UDP  (cytosol)
   Genes: fma:FMG_0874

55. R05617_c (rxn31476_c)
   14 Farnesylfarnesylgeraniol + 37 1-4-Dihydroxy-2-naphthoate ⇌ 27 CO2 + 14 PPi + 135 H+ + 47 2dmmq7  (cytosol)
   Genes: gvg:HMPREF0421_20560

56. Dolichyl-Diphosphooligosaccharide:Protein-L-Asparagine Oligopolysaccharidotransferase (rxn06620_c), EC 2.4.1.119, 2.4.99.18
   Protein asparagine + Oligosaccharide-PP-Dol ⇌ Glycoprotein with the oligosaccharide chain attached by N-glycosyl linkage to protein L-asparagine + Dolichyl diphosphate  (cytosol)
   Genes: ndv:NDEV_0103

57. Atp R Mevalonate 5 Phosphotransferase (rxn31430_c)
   9 ATP + 2 Mevalonic acid → 9 5-phosphomevalonate + 9 ADP + 11 H+  (cytosol)
   Genes: gvg:HMPREF0421_21153

58. Cyanoglycoside glucohydrolase (rxn32425_c), EC 3.2.1.21
   Cyanoglycoside + H2O ⇌ Cyanohydrin + D-Glucose  (cytosol)
   Genes: now:GBF35_11770 or noa:BKM31_32915

59. B-Galactosidase (rxn29965_c), EC 3.2.1.108, 3.2.1.23
   D-Glucose + Galactose → LACT + H2O  (cytosol)
   Genes: gvg:HMPREF0421_21247 or bbp:BBPR_0482 or alus:STSP2_02529 or gvg:HMPREF0421_20100 or lrs:PX52LOC_03356

60. biotin carboxylase (rxn34708_c), EC 6.3.4.14
   ATP + H2CO3 + Holo-[carboxylase] ⇌ Carboxybiotin-carboxyl-carrier protein + ADP + Phosphate + H+  (cytosol)
   Genes: gvg:HMPREF0421_21230

61. Se-Adenosylselenohomocysteine hydrolase (rxn03378_c), EC 3.3.1.1
   Se-Adenosylselenohomocysteine + H2O ⇌ Selenohomocysteine + Adenosine  (cytosol)
   Genes: gvg:HMPREF0421_20382

62. 2-dehydro-L-idonate:NADP+ 5-oxidoreductase (rxn15833_c), EC 1.1.1.274
   2-Dehydro-D-galactonate + NADP ⇌ 2,5-diketo-D-gluconate + NADPH + H+  (cytosol)
   Genes: gvg:HMPREF0421_20375

63. tRNA-guanine:queuine tRNA-ribosyltransferase (rxn06485_c), EC 2.4.2.29
   Base Q + tRNA guanine ⇌ tRNA queuine + Guanine  (cytosol)
   Genes: gvh:HMPREF9231_0066

64. rxn06999 (rxn06999_c), EC 2.7.-.-
   Phosphatidylethanolamine ⇌ 1,2-Diacyl-sn-glycerol  (cytosol)

65. UDP-glucosyltransferase (monoglucosyl) (rxn12667_c)
   UDP-glucose + 1,2-Diacyl-sn-glycerol ⇌ m12dg_BS + UDP + H+  (cytosol)

66. UDP-glucosyltransferase (diglucosyl) (rxn12668_c)
   UDP-glucose + m12dg_BS ⇌ d12dg_BS + UDP + H+  (cytosol)

67. UDP-glucosyltransferase (triglucosyl) (rxn12669_c)
   UDP-glucose + d12dg_BS ⇌ UDP + H+ + t12dg_BS  (cytosol)

68. UGT2_BS (rxn05284_c)
   3 UDP-glucose + 0.01 1,2-Diacyl-sn-glycerol ⇌ 0.01 t12dg_BS + 3 UDP + 3 H+  (cytosol)

69. Imidazoleglycerol-phosphate dehydratase (rxn30136_c)
   episterol ester, yeast-specific ⇌ H2O + imidazole acetol-phosphate  (cytosol)

70. protoporphyrinogen oxidase (anaerobic) (rxn09180_c), EC 1.3.3.4
   3 Fumarate + ProtoporphyrinogenIX ⇌ 3 Succinate + Protoporphyrin  (cytosol)

71. myristoyl-UDP-glucosyltransferase (monoglucosyl) (rxn10281_c)
   1,2-Diacyl-sn-glycerol ditetradecanoyl + UDP-glucose ⇌ Monoglucosyl-1,2 dimyristoylglycerol + UDP  (cytosol)

72. myristoyl-UDP-glucosyltransferase (diglucosyl) (rxn10272_c)
   UDP-glucose + Monoglucosyl-1,2 dimyristoylglycerol ⇌ Diglucosyl-1,2 dimyristoylglycerol + UDP  (cytosol)

73. Lipid composition (lipid_rxn)
   0.005 Phosphatidylglycerophosphate ditetradecanoyl + 0.005 Phosphatidylglycerophosphate dihexadecanoyl + 0.005 Phosphatidylglycerol dioctadecanoyl + 0.005 Diglucosyl-1,2 dipalmitoylglycerol + 0.005 Diglucosyl-1,2 dimyristoylglycerol + 0.005 Monoglucosyl-1,2 dipalmitoylglycerol + 0.005 Monoglucosyl-1,2 dimyristoylglycerol → Lipid  (cytosol)

74. CDP diacylglycerol inositon 3-phosphatidyltransferase (rxn10737_c)
   CDP-1,2-dihexadecanoylglycerol + L-Inositol ⇌ 1-Phosphatidyl-myo-inositol + CMP + H+  (cytosol)

75. phospholipase C (rxn10633_c)
   H2O + 1-Phosphatidyl-myo-inositol ⇌ 1,2-Diacyl-sn-glycerol dihexadecanoyl + H+ + Inositol 1-phosphate  (cytosol)

76. palmitoyl-UDP-glucosyltransferase (monoglucosyl) (rxn10280_c)
   UDP-glucose + 1,2-Diacyl-sn-glycerol dihexadecanoyl ⇌ UDP + Monoglucosyl-1,2 dipalmitoylglycerol  (cytosol)

77. palmitoyl-UDP-glucosyltransferase (diglucosyl) (rxn10271_c)
   Monoglucosyl-1,2 dipalmitoylglycerol + UDP-glucose ⇌ Diglucosyl-1,2 dipalmitoylglycerol + UDP  (cytosol)

78. acyl-CoA:malonyl-CoA C-acyltransferase (decarboxylating, oxoacyl- (rxn05017_c), EC 2.3.1.161
   Dihydromonacolin L → 11 NADPH + S-Adenosyl-L-methionine + Acetyl-CoA + 10 H+ + 8 Malonyl-CoA  (cytosol)

79. S-adenosyl-L-methionine:rRNA (guanine-N2-)-methyltransferase (rxn07214_c), EC 2.1.1.171, 2.1.1.172, 2.1.1.173
   S-Adenosyl-L-methionine + rRNA ⇌ rRNA containing N2-methylguanine + S-Adenosyl-homocysteine  (cytosol)
   Genes: lxy:O159_26620 or dsf:UWK_00711 or gvg:HMPREF0421_20525 or gvg:HMPREF0421_21145

80. S-Adenosyl-L-methionine:tRNA (guanine-N1-)-methyltransferase (rxn11548_c)
   tRNA guanine + S-Adenosyl-L-methionine ⇌ tRNA containing N1-methylguanine + S-Adenosyl-homocysteine + H+  (cytosol)
   Genes: gvg:HMPREF0421_21144

81. Fatty acid oxidation (tetradecanoate) (rxn10105_c)
   6 FADH2 + 6 NADH + PPi + AMP + 7 Acetyl-CoA + 7 H+ → Myristic acid + 6 H2O + ATP + 6 NAD + 7 CoA + 6 FAD  (cytosol)

82. Lysophospholipase L1 (2-acylglycerophosphotidate, n-C14:0) (periplasm) (rxn08797_c), EC 3.1.1.5
   1-tetradecanoyl-sn-glycerol 3-phosphate + H2O ⇌ H+ + Glycerol-3-phosphate + Myristic acid  (cytosol)

83. Phosphatidylglycerol synthase (n-C16:0) (rxn09111_c), EC 2.7.8.5
   Glycerol-3-phosphate + CDP-1,2-dihexadecanoylglycerol ⇌ Phosphatidylglycerophosphate dihexadecanoyl + CMP  (cytosol)

84. Phosphatidylglycerol synthase (n-C14:0) (rxn09109_c), EC 2.7.8.5
   Glycerol-3-phosphate + CDP-1,2-ditetradecanoylglycerol ⇌ Phosphatidylglycerophosphate ditetradecanoyl + CMP  (cytosol)

85. Lysophospholipase L2 (2-acylglycerophosphotidate, n-C18:0) (rxn08822_c), EC 3.1.1.5
   H2O + 2-octadecanoyl-sn-glycerol 3-phosphate ⇌ 2 H+ + Glycerol-3-phosphate + ocdca  (cytosol)

86. (18:1) Desaturase (rxn33907_c), EC 1.14.99.-
   ocdca + NADH + O2 + H+ ⇌ octadecenoate + 2 H2O + NAD  (cytosol)

87. Episterol Ester Hydrolase, Yeast-Specific (Extracellular) (rxn39075_c)
   H2O + 0.01 episterol ester, yeast-specific ⇌ H+ + 0.02 Palmitate + 0.03 ocdca + 0.015 Myristic acid + 0.01 Episterol + 0.655 hexadecenoate + 0.01 hexacosanoate + 0.27 octadecenoate  (cytosol)

88. (16:1) Desaturase (rxn33900_c), EC 1.14.99.-
   NADH + O2 + H+ + Palmitate ⇌ hexadecenoate + 2 H2O + NAD  (cytosol)

89. fatty acid synthase (n-C16:1) (rxn10665_c)
   3 NADPH + O2 + 4 H+ + Malonyl-CoA + Myristic acid ⇌ 3 H2O + 3 NADP + CoA + CO2 + hexadecenoate  (cytosol)

90. fatty acid synthase (n-C18:0) (rxn09429_c)
   2 NADPH + 3 H+ + Malonyl-CoA + Palmitate → H2O + 2 NADP + CoA + CO2 + ocdca  (cytosol)

91. Phospholipase A1 (phosphatidate, n-C18:0) (periplasm) (rxn09128_c), EC 3.1.1.32
   H2O + 1,2-dioctadecanoyl-sn-glycerol 3-phosphate ⇌ 2-octadecanoyl-sn-glycerol 3-phosphate + H+ + ocdca  (cytosol)

92. Phospholipase A2 (phosphatidate, n-C14:0) (periplasm) (rxn09145_c), EC 3.1.1.4
   H2O + 1,2-ditetradecanoyl-sn-glycerol 3-phosphate ⇌ 2 H+ + Myristic acid + 1-tetradecanoyl-sn-glycerol 3-phosphate  (cytosol)

93. b-ketoacyl synthetase (n-C14:0) (rxn05744_c)
   12 NADPH + Acetyl-CoA + 17 H+ + 6 Malonyl-CoA → 5 H2O + 12 NADP + 7 CoA + 6 CO2 + Myristic acid  (cytosol)

94. X-Pro Dipeptidyl-Peptidase (rxn18052_c), EC 3.4.14.11
   General-Protein-Substrates + H2O ⇌ DIPEPTIDES + Peptides  (cytosol)

95. RXN0-3261 (rxn26044_c), EC 3.4.11.-
   General-Protein-Substrates ⇌ L-Arginine + Peptides  (cytosol)

96. Lysdh (rxn20059_c), EC 1.4.1.18
   NAD + L-Lysine → NADH + NH3 + 2 H+ + delta1-Piperideine-6-L-carboxylate  (cytosol)

97. dihydrodipicolinate reductase (rxn11223_c)
   delta1-Piperideine-6-L-carboxylate + NADP → Dihydrodipicolinate + NADPH + H+  (cytosol)

98. DIHYDRODIPICSYN-RXN (rxn30653_c)
   Dihydrodipicolinate → Pyruvate + L-Aspartate4-semialdehyde  (cytosol)

99. Imidazole Glycerol Phosphate Synthase (rxn33998_c), EC 2.4.2.-, 4.2.1.19
   Glutamine + phosphoribulosylformimino-AICAR-phosphate → H2O + L-Glutamate + H+ + imidazole acetol-phosphate + AICAR  (cytosol)

100. Glutamate Synthase (rxn33967_c), EC 1.4.1.13
   NADPH + 2-Oxoglutarate + H+ + Glutamine ⇌ NADP + 2 L-Glutamate  (cytosol)

101. DNA replication (dna_rxn)
   dATP + 0.5 dCTP + TTP + 0.5 dGTP + 4 ATP + H2O → DNA replication + 4 ADP + 4 Phosphate + PPi  (cytosol)

102. para-aminobenzoate synthetase component II (rxn11258_c)
   L-Glutamine + Chorismate → ABEE + Pyruvate + L-Glutamate + H+  (cytosol)

103. RXN-2946 (rxn30813_c)
   L-Aspartate + Indoleacetate ⇌ (2S)-2-[2-(1H-indol-3-yl)acetamido]butanedioate + H2O  (cytosol)

104. Minor Teichoic Acid Synthesis (N=30) (rxn05263_c)
   30 UDP-N-acetyl-D-galactosamine + 30 H2O + 30 UDP-glucose ⇌ tcam + 30 UDP + 60 H+ + 30 UMP  (cytosol)

105. TECA4S (rxn10197_c)
   H2O + 30 UDP-glucose + 30 UDP-N-acetyl-D-galactosamine ⇌ 30 UDP + 30 H+ + 30 UMP + tcam  (cytosol)

106. Aminotransferase (rxn11204_c)
   4-methylthio 2-oxobutyrate + L-Tryptophan → L-Methionine + p-hydroxyphenylpyruvate  (cytosol)

107. 2-keto-4-methylthiobutyrate transamination (rxn09950_c)
   L-Aspartate + 4-methylthio 2-oxobutyrate ⇌ Oxaloacetate + L-Methionine  (cytosol)

108. L-aspartate:NAD+ oxidoreductase (deaminating) (rxn04952_c), EC 1.4.1.21
   H2O + NAD + L-Aspartate ⇌ NADH + NH3 + Oxaloacetate + H+  (cytosol)

109. CDP-Diacylglycerol pyrophostatase (n-C14:0) (rxn08200_c), EC 3.6.1.26
   CDP-1,2-ditetradecanoylglycerol + H2O ⇌ 1,2-ditetradecanoyl-sn-glycerol 3-phosphate + CMP + H+  (cytosol)

110. diacylglycerol kinase (n-C14:0) (rxn08295_c), EC 2.7.1.107
   ATP + 1,2-Diacyl-sn-glycerol ditetradecanoyl ⇌ ADP + 1,2-ditetradecanoyl-sn-glycerol 3-phosphate  (cytosol)

111. L-homocysteine hydrogen-sulfide-lyase (rxn14246_c), EC 4.4.1.2
   Homocysteine ⇌ 2-Aminobut-2-enoate + H+ + H2S  (cytosol)

112. rxn07060 (rxn07060_c), EC 3.2.1.110
   H2O → L-Serine  (cytosol)

113. RNA transcription (rna_rxn)
   0.5 CTP + 0.5 UTP + 2 ATP + 0.5 GTP + H2O → RNA transcription + 2 ADP + 2 Phosphate + PPi  (cytosol)

114. L-cystathionine cysteine-lyase (rxn14190_c), EC 4.4.1.1
   Cytidine → L-Cysteine + 2-Aminobut-2-enoate  (cytosol)

115. 2-(S-Glutathionyl)acetyl chloride:glutathione R-transferase (rxn04897_c), EC 2.5.1.18
   GSH + 2-(S-Glutathionyl)acetyl chloride ⇌ 2-(S-Glutathionyl)acetyl glutathione  (cytosol)

116. Dihydroxy-acid dehydratase, mitochondrial (rxn13007_c)
   3-Methyl-2-oxobutanoate → 2-Oxo-3-hydroxyisovalerate  (cytosol)

117. Urea Amidohydrolase (rxn31388_c)
   2 H2O + 2 Urea → 2 CO2 + 3 NH3  (cytosol)

118. cardiolipin synthase (periplasmic, n-C18:0) (rxn08231_c)
   2 Phosphatidylglycerol dioctadecanoyl ⇌ cardiolipin tetraoctadecanoyl + Glycerol  (cytosol)

119. cardiolipin hydrolase (periplasm, n-C18:0) (rxn08224_c)
   cardiolipin tetraoctadecanoyl + H2O ⇌ 1,2-dioctadecanoyl-sn-glycerol 3-phosphate + Phosphatidylglycerol dioctadecanoyl  (cytosol)

Genes: kst:KSMBR1_2007, gvg:HMPREF0421_20492, dal:Dalk_2742, gvg:HMPREF0421_21247, bbp:BBPR_0482, alus:STSP2_02529, gvg:HMPREF0421_20100, lrs:PX52LOC_03356, drm:Dred_3324, stem:CLM74_21280, asla:NCTC11923_01548, gvg:HMPREF0421_20601, gvg:HMPREF0421_20224, gvg:HMPREF0421_20921, gvg:HMPREF0421_20243, gvg:HMPREF0421_20579, clz:BIU88_00895, gvg:HMPREF0421_20414, pek:FFJ24_021275, cth:Cthe_0605, aft:BBF96_05200, lagl:BEN83_03485, aur:HMPREF9243_1865, lxy:O159_26620, dsf:UWK_00711, gvg:HMPREF0421_20525, gvg:HMPREF0421_21145, pfla:Pflav_073950, gvg:HMPREF0421_21031, rpe:RPE_1761, azt:TSH58p_03810, bmx:BMS_2753, mbu:Mbur_1899, bsed:DN745_08300, gba:J421_2715, cap:CLDAP_13880, pcay:FRD00_28285, gvg:HMPREF0421_21174, con:TQ29_09885, gvg:HMPREF0421_21188, gvg:HMPREF0421_21144, gvg:HMPREF0421_20762, gvg:HMPREF0421_21326, sst:SSUST3_0748, gvg:HMPREF0421_20896, gvg:HMPREF0421_20988, vei:Veis_0353, lagg:B0E33_10030, chu:CHU_2535, gvg:HMPREF0421_20204, mro:MROS_1678, dge:Dgeo_0991, gvg:HMPREF0421_20440, fma:FMG_0874, gvg:HMPREF0421_20560, ndv:NDEV_0103, gvg:HMPREF0421_21153, now:GBF35_11770, noa:BKM31_32915, gvg:HMPREF0421_21230, gvg:HMPREF0421_20836, metg:HT051_02635, gvg:HMPREF0421_20382, gvg:HMPREF0421_20415, gvg:HMPREF0421_20375, gvh:HMPREF9231_0066